Alanine and aspartate metabolism in Vibrio furnissii NCTC 11218
Subsystem of AGORA 1.03 Vibrio furnissii NCTC 11218, a genome-scale metabolic model of Vibrio furnissii NCTC 11218. It holds 12 reactions and 25 genes.

reaction | equation | compartment | EC | gene rule | PMID
AGTi: Alanine glyoxylate aminotransferase (irreversible) | L-alanine + glyoxylate -> Glycine + pyruvate | cytosol | 2.6.1.44 | (g.3645.peg.2702 or g.3645.peg.2802) and (g.3645.peg.2802 or g.3645.peg.2702) | -
ALAD_R: Alanine dehydrogenase (EC 1.4.1.1) | L-alanine + H2O + NAD+ <-> H+ + NADH + Ammonium + pyruvate | cytosol | - | g.3645.peg.1544 | -
ALAR: Alanine Racemase | L-alanine <-> D-alanine | cytosol | 5.1.1.1 | 903510.3.peg.3046 or 903510.3.peg.4507 | -
ALAALA: D-alanine--D-alanine ligase (EC 6.3.2.4) | 2 D-alanine + ATP -> ADP + D-Alanyl-D-alanine + H+ + phosphate | cytosol | - | unknown gene | -
DAAD: D-Amino acid dehydrogenase | D-alanine + FAD + H2O -> FADH2 + Ammonium + pyruvate | cytosol | 1.4.99.1 | g.3645.peg.1617 | -
NACASPAH: N-Acetyl-L-Aspartate Amidohydrolase | N-acetyl-L-aspartate(2-) + H2O -> acetate + L-aspartate(1-) | cytosol | 3.5.1.14, 3.5.1.15 | g.3645.peg.2727 | -
ARGSSr: argininosuccinate synthase, reversible | L-aspartate(1-) + ATP + L-citrulline <-> AMP + N(omega)-(L-Arginino)succinate + H+ + Diphosphate | cytosol | - | 903510.3.peg.592 | -
ARGSL: Argininosuccinate Lyase | N(omega)-(L-Arginino)succinate <-> L-argininium(1+) + Fumarate | cytosol | 4.3.2.1 | 903510.3.peg.593 or 903510.3.peg.594 | -
ASNS1: Asparagine Synthase (Glutamine-Hydrolysing) | L-aspartate(1-) + ATP + L-glutamine + H2O -> AMP + L-asparagine + L-glutamate(1-) + H+ + Diphosphate | cytosol | 6.3.5.4 | 903510.3.peg.2522 | -
r0127: L-Asparagine Amidohydrolase / Cyanoamino Acid Metabolism / Nitrogen Metabolism Ec:3.5.1.1 Ec:3.5.1.38 | L-asparagine + H2O -> L-aspartate(1-) + Ammonium | cytosol | - | 903510.3.peg.2402 | -
ASPT: L-aspartase | L-aspartate(1-) -> Fumarate + Ammonium | cytosol | 4.3.1.1 | 903510.3.peg.2808 or 903510.3.peg.2887 or 903510.3.peg.3030 or 903510.3.peg.551 | -
ASPTA: Aspartate Transaminase | 2-Oxoglutarate + L-aspartate(1-) <-> L-glutamate(1-) + Oxaloacetate | cytosol | 2.6.1.1 | 903510.3.peg.1284 or 903510.3.peg.1397 or 903510.3.peg.1700 or 903510.3.peg.3069 or 903510.3.peg.3326 or 903510.3.peg.3953 or 903510.3.peg.4143 or 903510.3.peg.4269 or 903510.3.peg.999 | -